One subsystem of candida_albicans (mohammadmirhakkak/Candida-albicans-microbiome-interaction), a genome-scale metabolic model of Candida albicans: 12 reactions and 5 genes.
The model file names no subsystems; reactions are grouped by the subsystem or pathway that their identifiers have in BiGG, VMH, KEGG or MetaCyc, so a group may be only a fragment of its pathway.

1. D-arabinitol:NAD+ 2-oxidoreductase (D-ribulose-forming)
   NADH + D-ribulose -> NAD(+) + D-arabinitol  (cytosol)
   Genes: ARD [CAALFM_C600150WA]

2. D-xylose:NAD+ 1-oxidoreductase
   NAD(+) + D-xylose <-> NADH + D-xylonolactone  (cytosol)

3. 2,5-dioxopentanoate:NADP+ 5-oxidoreductase
   H2O + NADP(+) + 2,5-dioxopentanoate -> NADPH + 2-oxoglutarate  (cytosol)
   Genes: CAALFM_C100410CA or ALD5 [CAALFM_C202970CA] or CAALFM_C702010CA

4. rxn05122
   H2O + digalacturonate -> 2 D-galacturonate  (cytosol)

5. (1->4)-alpha-D-galacturonan reducing-end-disaccharide-lyase
   2 H2O + 3 4-(4-deoxy-alpha-D-galact-4-enuronosyl)-D-galacturonate -> 2 pectate  (cytosol)

6. CTP:D-ribitol-5-phosphate cytidylyltransferase
   CTP + D-ribitol 5-phosphate <-> diphosphate + CDP-ribitol  (cytosol)

7. UTP:1-phospho-alpha-D-glucuronate uridylyltransferase
   UTP + 1-phospho-alpha-D-glucuronate <-> diphosphate + UDP-alpha-D-glucuronate  (cytosol)

8. UDPglucuronate beta-D-glucuronosyltransferase (acceptor-unspecific)
   UDP-alpha-D-glucuronate + ROH <-> UDP + beta-D-glucosiduronic acids  (cytosol)

9. L-gulono-1,4-lactone:oxygen 3-oxidoreductase
   oxygen + L-gulono-1,4-lactone <-> H2O2 + L-ascorbate  (cytosol)

10. 4-(4-deoxy-alpha-D-galact-4-enuronosyl)-D-galacturonate lyase
   4-(4-deoxy-alpha-D-galact-4-enuronosyl)-D-galacturonate <-> 2 (4S,5R)-4,5-dihydroxy-2,6-dioxohexanoate  (cytosol)

11. xylitol:NAD+ oxidoreductase
   NADH + D-xylose -> NAD(+) + xylitol  (cytosol)
   Genes: GRE3 [CAALFM_C502930CA]

12. D-Ribitol-5-phosphate:NADP+ 2-oxidoreductase
   NADP(+) + D-ribitol 5-phosphate <-> NADPH + D-ribulose 5-phosphate  (cytosol)

Subsystem: Pentose and glucuronate interconversions